Transport, Inner Membrane in Eubacterium sulci ATCC 35585
Subsystem of EMBL GEMs Eubacterium sulci ATCC 35585, a genome-scale metabolic model of Eubacterium sulci ATCC 35585. It holds 52 reactions and 19 genes.
The model file names no subsystems; reactions are grouped by the subsystem or pathway that their identifiers have in BiGG, VMH, KEGG or MetaCyc, so a group may be only a fragment of its pathway.

- 2-Acyl-sn-glycero-3-phosphoethanolamine (n-C12:0) [periplasm] → 2-Acyl-sn-glycero-3-phosphoethanolamine (n-C12:0) [cytosol]. 2-Acyl-sn-glycero-3-phosphoethanolamine (n-C12:0) transporter via facilitated diffusion (periplasm), no gene assigned.
- 2-Acyl-sn-glycero-3-phosphoethanolamine (n-C14:0) [periplasm] → 2-Acyl-sn-glycero-3-phosphoethanolamine (n-C14:0) [cytosol]. 2-Acyl-sn-glycero-3-phosphoethanolamine (n-C14:0) transporter via facilitated diffusion (periplasm), no gene assigned.
- 2-Acyl-sn-glycero-3-phosphoethanolamine (n-C14:1) [periplasm] → 2-Acyl-sn-glycero-3-phosphoethanolamine (n-C14:1) [cytosol]. 2-Acyl-sn-glycero-3-phosphoethanolamine (n-C14:1) transporter via facilitated diffusion (periplasm), no gene assigned.
- 2-Acyl-sn-glycero-3-phosphoethanolamine (n-C16:0) [periplasm] → 2-Acyl-sn-glycero-3-phosphoethanolamine (n-C16:0) [cytosol]. 2-Acyl-sn-glycero-3-phosphoethanolamine (n-C16:0) transporter via facilitated diffusion (periplasm), no gene assigned.
- 2-Acyl-sn-glycero-3-phosphoethanolamine (n-C16:1) [periplasm] → 2-Acyl-sn-glycero-3-phosphoethanolamine (n-C16:1) [cytosol]. 2-Acyl-sn-glycero-3-phosphoethanolamine (n-C16:1) transporter via facilitated diffusion (periplasm), no gene assigned.
- 2-Acyl-sn-glycero-3-phosphoethanolamine (n-C18:0) [periplasm] → 2-Acyl-sn-glycero-3-phosphoethanolamine (n-C18:0) [cytosol]. 2-Acyl-sn-glycero-3-phosphoethanolamine (n-C18:0) transporter via facilitated diffusion (periplasm), no gene assigned.
- 2-Acyl-sn-glycero-3-phosphoethanolamine (n-C18:1) [periplasm] → 2-Acyl-sn-glycero-3-phosphoethanolamine (n-C18:1) [cytosol]. 2-Acyl-sn-glycero-3-phosphoethanolamine (n-C18:1) transporter via facilitated diffusion (periplasm), no gene assigned.
- 2-Acyl-sn-glycero-3-phosphoglycerol (n-C12:0) [periplasm] → 2-Acyl-sn-glycero-3-phosphoglycerol (n-C12:0) [cytosol]. 2-Acyl-sn-glycero-3-phosphoglycerol (n-C12:0) transporter via facilitated diffusion (periplasm), no gene assigned.
- 2-Acyl-sn-glycero-3-phosphoglycerol (n-C14:0) [periplasm] → 2-Acyl-sn-glycero-3-phosphoglycerol (n-C14:0) [cytosol]. 2-Acyl-sn-glycero-3-phosphoglycerol (n-C14:0) transporter via facilitated diffusion (periplasm), no gene assigned.
- 2-Acyl-sn-glycero-3-phosphoglycerol (n-C16:0) [periplasm] → 2-Acyl-sn-glycero-3-phosphoglycerol (n-C16:0) [cytosol]. 2-Acyl-sn-glycero-3-phosphoglycerol (n-C16:0) transporter via facilitated diffusion (periplasm), no gene assigned.
- 2-Acyl-sn-glycero-3-phosphoglycerol (n-C16:1) [periplasm] → 2-Acyl-sn-glycero-3-phosphoglycerol (n-C16:1) [cytosol]. 2-Acyl-sn-glycero-3-phosphoglycerol (n-C16:1) transporter via facilitated diffusion (periplasm), no gene assigned.
- 2-Acyl-sn-glycero-3-phosphoglycerol (n-C18:0) [periplasm] → 2-Acyl-sn-glycero-3-phosphoglycerol (n-C18:0) [cytosol]. 2-Acyl-sn-glycero-3-phosphoglycerol (n-C18:0) transporter via facilitated diffusion (periplasm), no gene assigned.
- 2-Acyl-sn-glycero-3-phosphoglycerol (n-C18:1) [periplasm] → 2-Acyl-sn-glycero-3-phosphoglycerol (n-C18:1) [cytosol]. 2-Acyl-sn-glycero-3-phosphoglycerol (n-C18:1) transporter via facilitated diffusion (periplasm), no gene assigned.
- H+ [periplasm] + 3-Oxoadipate [periplasm] ⇌ H+ [cytosol] + 3-Oxoadipate [cytosol]. 3OXOADPt LPAREN pp RPAREN, no gene assigned.
- Acetoacetate [periplasm] + H+ [periplasm] ⇌ Acetoacetate [cytosol] + H+ [cytosol]. Acetoacetate transport via proton symport  (periplasm), encoded by WP_034810947.1.
- Adenine [periplasm] + H+ [periplasm] ⇌ Adenine [cytosol] + H+ [cytosol]. Adenine transport via proton symport (reversible) (periplasm), encoded by WP_034813205.1.
- ATP [cytosol] + H2O [cytosol] + L-Arginine [periplasm] → ADP [cytosol] + L-Arginine [cytosol] + H+ [cytosol] + Phosphate [cytosol]. L-arginine transport via ABC system (periplasm) (EC 3.6.3.21), encoded by WP_034812885.1 and WP_034813006.1.
- Butyrate (n-C4:0) [periplasm] + H+ [periplasm] ⇌ Butyrate (n-C4:0) [cytosol] + H+ [cytosol]. Butyrate transport via proton symport, reversible (periplasm), encoded by WP_034810947.1.
- ATP [cytosol] + H2O [cytosol] + Calcium [periplasm] → ADP [cytosol] + Calcium [cytosol] + H+ [cytosol] + Phosphate [cytosol]. Calcium transport via ABC system (periplasm) (EC 3.6.3.8), encoded by WP_034813244.1.
- L-Carnitine [periplasm] + H+ [periplasm] ⇌ L-Carnitine [cytosol] + H+ [cytosol]. L-carnitine outward transport (H+ antiport), no gene assigned.
- ATP [cytosol] + H2O [cytosol] + Cu2+ [periplasm] → ADP [cytosol] + Cu2+ [cytosol] + H+ [cytosol] + Phosphate [cytosol]. Copper transport via ABC system (periplasm) (EC 3.6.3.4), encoded by WP_034811135.1 and WP_034811138.1 and WP_034812092.1.
- Ethanol [periplasm] ⇌ Ethanol [cytosol]. Ethanol reversible transport via diffusion (periplasm), spontaneous (no gene).
- GTP [cytosol] + H2O [cytosol] + Fe2+ [periplasm] → Fe2+ [cytosol] + GDP [cytosol] + H+ [cytosol] + Phosphate [cytosol]. Iron (II) transport via ABC system (GTP) (periplasm), encoded by WP_034812497.1.
- GTP [cytosol] + H2O [cytosol] + Fe3+ [periplasm] → Fe3+ [cytosol] + GDP [cytosol] + H+ [cytosol] + Phosphate [cytosol]. Iron (III) transport via ABC system (GTP) (periplasm), encoded by WP_034812497.1.
- H2O [periplasm] ⇌ H2O [cytosol]. H2O transport via diffusion (periplasm), spontaneous (no gene).
- H+ [periplasm] + Hexanoate (n-C6:0) [periplasm] ⇌ H+ [cytosol] + Hexanoate (n-C6:0) [cytosol]. Hexanoate transport via proton symport, reversible (periplasm), encoded by WP_034810947.1.
- ATP [cytosol] + H2O [cytosol] + L-Histidine [periplasm] → ADP [cytosol] + H+ [cytosol] + L-Histidine [cytosol] + Phosphate [cytosol]. L-histidine transport via ABC system (periplasm) (EC 3.6.3.21), encoded by WP_034812885.1 and WP_034813006.1.
- H+ [periplasm] + L-Histidine [periplasm] ⇌ H+ [cytosol] + L-Histidine [cytosol]. L-histidine reversible transport via proton symport (periplasm), no gene assigned.
- ATP [cytosol] + H2O [cytosol] + Phosphatidylethanolamine (didodecanoyl, n-C12:0) [cytosol] → ADP [cytosol] + H+ [cytosol] + Phosphate [cytosol] + Phosphatidylethanolamine (didodecanoyl, n-C12:0) [periplasm]. Phosphatidylethanolamine transport via ABC system (n-C12:0, periplasm), encoded by WP_034811181.1 or WP_034812149.1.
- ATP [cytosol] + H2O [cytosol] + Phosphatidylethanolamine (ditetradecanoyl, n-C14:0) [cytosol] → ADP [cytosol] + H+ [cytosol] + Phosphate [cytosol] + Phosphatidylethanolamine (ditetradecanoyl, n-C14:0) [periplasm]. Phosphatidylethanolamine transport via ABC system (n-C14:0, periplasm), encoded by WP_034811181.1.
- ATP [cytosol] + H2O [cytosol] + Phosphatidylethanolamine (ditetradec-7-enoyl, n-C14:1) [cytosol] → ADP [cytosol] + H+ [cytosol] + Phosphate [cytosol] + Phosphatidylethanolamine (ditetradec-7-enoyl, n-C14:1) [periplasm]. Phosphatidylethanolamine transport via ABC system (n-C14:1, periplasm), encoded by WP_034811181.1.
- ATP [cytosol] + H2O [cytosol] + Phosphatidylethanolamine (dihexadecanoyl, n-C16:0) [cytosol] → ADP [cytosol] + H+ [cytosol] + Phosphate [cytosol] + Phosphatidylethanolamine (dihexadecanoyl, n-C16:0) [periplasm]. Phosphatidylethanolamine transport via ABC system (n-C16:0, periplasm), encoded by WP_034811181.1 or WP_034812149.1.
- ATP [cytosol] + H2O [cytosol] + Phosphatidylethanolamine (dihexadec-9enoyl, n-C16:1) [cytosol] → ADP [cytosol] + H+ [cytosol] + Phosphate [cytosol] + Phosphatidylethanolamine (dihexadec-9enoyl, n-C16:1) [periplasm]. Phosphatidylethanolamine transport via ABC system (n-C16:1, periplasm), encoded by WP_034811181.1 or WP_034812149.1.
- ATP [cytosol] + H2O [cytosol] + Phosphatidylethanolamine (dioctadecanoyl, n-C18:0) [cytosol] → ADP [cytosol] + H+ [cytosol] + Phosphate [cytosol] + Phosphatidylethanolamine (dioctadecanoyl, n-C18:0) [periplasm]. Phosphatidylethanolamine transport via ABC system (n-C18:0, periplasm), encoded by WP_034811181.1 or WP_034812149.1.
- ATP [cytosol] + H2O [cytosol] + Phosphatidylethanolamine (dioctadec-11-enoyl, n-C18:1) [cytosol] → ADP [cytosol] + H+ [cytosol] + Phosphate [cytosol] + Phosphatidylethanolamine (dioctadec-11-enoyl, n-C18:1) [periplasm]. Phosphatidylethanolamine transport via ABC system (n-C18:1, periplasm), encoded by WP_034811181.1 or WP_034812149.1.
- ATP [cytosol] + H2O [cytosol] + Phosphatidylglycerol (didodecanoyl, n-C12:0) [cytosol] → ADP [cytosol] + H+ [cytosol] + Phosphate [cytosol] + Phosphatidylglycerol (didodecanoyl, n-C12:0) [periplasm]. Phosphatidylglycerol transport via ABC system (n-C12:0, periplasm), encoded by WP_034811181.1.
- ATP [cytosol] + H2O [cytosol] + Phosphatidylglycerol (ditetradecanoyl, n-C14:0) [cytosol] → ADP [cytosol] + H+ [cytosol] + Phosphate [cytosol] + Phosphatidylglycerol (ditetradecanoyl, n-C14:0) [periplasm]. Phosphatidylglycerol transport via ABC system (n-C14:0, periplasm), encoded by WP_034811181.1.
- ATP [cytosol] + H2O [cytosol] + Phosphatidylglycerol (dihexadecanoyl, n-C16:0) [cytosol] → ADP [cytosol] + H+ [cytosol] + Phosphate [cytosol] + Phosphatidylglycerol (dihexadecanoyl, n-C16:0) [periplasm]. Phosphatidylglycerol transport via ABC system (n-C16:0, periplasm), encoded by WP_034811181.1.
- ATP [cytosol] + H2O [cytosol] + Phosphatidylglycerol (dihexadec-9-enoyl, n-C16:1) [cytosol] → ADP [cytosol] + H+ [cytosol] + Phosphate [cytosol] + Phosphatidylglycerol (dihexadec-9-enoyl, n-C16:1) [periplasm]. Phosphatidylglycerol transport via ABC system (n-C16:1, periplasm), encoded by WP_034811181.1.
- ATP [cytosol] + H2O [cytosol] + Phosphatidylglycerol (dioctadecanoyl, n-C18:0) [cytosol] → ADP [cytosol] + H+ [cytosol] + Phosphate [cytosol] + Phosphatidylglycerol (dioctadecanoyl, n-C18:0) [periplasm]. Phosphatidylglycerol transport via ABC system (n-C18:0, periplasm), encoded by WP_034811181.1.
- ATP [cytosol] + H2O [cytosol] + Phosphatidylglycerol (dioctadec-11-enoyl, n-C18:1) [cytosol] → ADP [cytosol] + H+ [cytosol] + Phosphate [cytosol] + Phosphatidylglycerol (dioctadec-11-enoyl, n-C18:1) [periplasm]. Phosphatidylglycerol transport via ABC system (n-C18:1, periplasm), encoded by WP_034811181.1.
- ATP [cytosol] + H2O [cytosol] + Phosphatidylglycerophosphate (didodecanoyl, n-C12:0) [cytosol] → ADP [cytosol] + H+ [cytosol] + Phosphate [cytosol] + Phosphatidylglycerophosphate (didodecanoyl, n-C12:0) [periplasm]. Phosphatidylglycerophosphate transport via ABC system (n-C12:0, periplasm), encoded by WP_034811181.1 or WP_034812149.1.
- ATP [cytosol] + H2O [cytosol] + Phosphatidylglycerophosphate (ditetradecanoyl, n-C14:0) [cytosol] → ADP [cytosol] + H+ [cytosol] + Phosphate [cytosol] + Phosphatidylglycerophosphate (ditetradecanoyl, n-C14:0) [periplasm]. Phosphatidylglycerophosphate transport via ABC system (n-C14:0, periplasm), encoded by WP_034811181.1.
- ATP [cytosol] + H2O [cytosol] + Phosphatidylglycerophosphate (dihexadecanoyl, n-C16:0) [cytosol] → ADP [cytosol] + H+ [cytosol] + Phosphate [cytosol] + Phosphatidylglycerophosphate (dihexadecanoyl, n-C16:0) [periplasm]. Phosphatidylglycerophosphate transport via ABC system (n-C16:0, periplasm), encoded by WP_034811181.1 or WP_034812149.1.
- ATP [cytosol] + H2O [cytosol] + Phosphatidylglycerophosphate (dihexadec-9-enoyl, n-C16:1) [cytosol] → ADP [cytosol] + H+ [cytosol] + Phosphate [cytosol] + Phosphatidylglycerophosphate (dihexadec-9-enoyl, n-C16:1) [periplasm]. Phosphatidylglycerophosphate transport via ABC system (n-C16:1, periplasm), encoded by WP_034811181.1 or WP_034812149.1.
- ATP [cytosol] + H2O [cytosol] + Phosphatidylglycerophosphate (dioctadecanoyl, n-C18:0) [cytosol] → ADP [cytosol] + H+ [cytosol] + Phosphate [cytosol] + Phosphatidylglycerophosphate (dioctadecanoyl, n-C18:0) [periplasm]. Phosphatidylglycerophosphate transport via ABC system (n-C18:0, periplasm), encoded by WP_034811181.1 or WP_034812149.1.
- H2O [cytosol] + Diphosphate [cytosol] → 2 Phosphate [cytosol] + H+ [periplasm]. Inorganic diphosphatase (one proton translocation) (periplasm) (EC 3.6.1.1), encoded by WP_034811354.1.
- ATP [cytosol] + H2O [cytosol] + Putrescine [periplasm] → ADP [cytosol] + H+ [cytosol] + Phosphate [cytosol] + Putrescine [cytosol]. Putrescine transport via ABC system (periplasm) (EC 3.6.3.31), encoded by WP_034811211.1 and WP_034811213.1 and WP_034811215.1 and WP_034812928.1.
- ATP [cytosol] + H2O [cytosol] + L-Cysteine [periplasm] → ADP [cytosol] + L-Cysteine [cytosol] + H+ [cytosol] + Phosphate [cytosol]. L-cysteine uptake via ABC system (periplasm) (EC 3.6.3.21), encoded by WP_034813004.1 and WP_034813006.1 and WP_050330426.1.
- L-Cysteine [cytosol] → L-Cysteine [periplasm]. L-cysteine export via facilitated transport, encoded by WP_034811088.1.
- ATP [cytosol] + H2O [cytosol] + Spermidine [periplasm] → ADP [cytosol] + H+ [cytosol] + Phosphate [cytosol] + Spermidine [cytosol]. Spermidine transport via ABC system (periplasm) (EC 3.6.3.31), encoded by WP_034811211.1 and WP_034811213.1 and WP_034811215.1 and WP_034812928.1.
- Spermidine [cytosol] + H+ [periplasm] → H+ [cytosol] + Spermidine [periplasm]. Spermidine transport out via proton antiport (periplasm), no gene assigned.

Genes: WP_034810947.1, WP_034813205.1, WP_034812885.1, WP_034813006.1, WP_034813244.1, WP_034811135.1, WP_034811138.1, WP_034812092.1, WP_034813004.1, WP_050330426.1, WP_034811088.1, WP_034812497.1, WP_034811181.1, WP_034812149.1, WP_034811354.1, WP_034811211.1, WP_034811213.1, WP_034811215.1, WP_034812928.1